Gut microbiome atlas model msp_0903: Selenocompound metabolism
Organism: Oscillibacter sp. 57 20 (metagenomic species pangenome msp_0903)
7 reactions.
The model file names no subsystems; reactions are grouped by the subsystem or pathway that their identifiers have in BiGG, VMH, KEGG or MetaCyc, so a group may be only a fragment of its pathway.

1. Selenomethionine methanethiol-lyase (deaminating), EC 4.4.1.11
   H2O + Selenomethionine ⇌ NH3 + 2-Oxobutyrate + Methaneselenol  (cytosol)

2. O-Succinyl-L-homoserine succinate-lyase (adding cysteine), EC 2.5.1.48
   Selenocysteine + O-Succinylhomoserine ⇌ Succinate + H+ + Selenocystathionine  (cytosol)

3. Selenocystathionine L-homocysteine-lyase (deaminating), EC 4.4.1.8
   H2O + Selenocystathionine → NH3 + Pyruvate + Selenohomocysteine  (cytosol)

4. O-Phosphorylhomoserine succinate-lyase (adding cysteine), EC 2.5.1.48
   Selenocysteine + O-Phosphorylhomoserine ⇌ Phosphate + H+ + Selenocystathionine  (cytosol)

5. Hydrogen selenide:NADP+ oxidoreductase, EC 1.8.1.-
   3 NADPH + 3 H+ + Selenite → 3 H2O + 3 NADP + Selenide  (cytosol)

6. ATP:selenide, water phosphotransferase, EC 2.7.9.3
   H2O + ATP + Selenide ⇌ Phosphate + AMP + 2 H+ + Selenophosphate  (cytosol)

7. selenocysteine synthase, EC 2.9.1.1
   2 H+ + Selenophosphate + L-Seryl-tRNA(Sec) ⇌ Phosphate + L-Selenocysteinyl-tRNA(Sec)  (cytosol)